Recon (CompBtBs/COBRAxy): Transport, extracellular (part 8 of 18)
Organism: an organism or community that the file does not name
2652 reactions and 291 genes.

reaction | equation | compartment | EC | gene rule | PMID
Transport of L-Kynurenine | L-Leucine [cytosol] + L-Kynurenine [extracellular space] <-> L-Kynurenine [cytosol] + L-Leucine [extracellular space] | several | - | G_8501__46__1 [SLC43A1] | -
Transport of L-Kynurenine | L-Kynurenine [extracellular space] <-> L-Kynurenine [cytosol] | several | - | G_8501__46__1 [SLC43A1] or G_124935__46__1 [SLC43A2] | -
Transport of L-Kynurenine | L-Phenylalanine [cytosol] + L-Kynurenine [extracellular space] <-> L-Kynurenine [cytosol] + L-Phenylalanine [extracellular space] | several | - | G_23428__46__1 [SLC7A8] | -
Transport of L-Phenylalanine  via Sodium Symport | Sodium [extracellular space] + L-Phenylalanine [extracellular space] -> Sodium [cytosol] + L-Phenylalanine [cytosol] | several | - | G_54407__46__1 [SLC38A2] or G_84889__46__1 [SLC7A3] or G_11254__46__1 [SLC6A14] or G_6542__46__1 [SLC7A2] or G_81539__46__1 [SLC38A1] or G_6541__46__1 [SLC7A1] or G_55089__46__1 [SLC38A4] or (G_340024__46__1 [SLC6A19] and (G_57393__46__1 [CLTRN] or G_59272__46__1 [ACE2])) | 10747860, 10891391, 10930503, 11325958, 11342143, 11414754, 11591158, 11891586, 12049641, 1348489, 14770310, 7534987, 8954799
Amino Acid-Polyamine-Organocation (Apc) Tcdb:2.A.3.8.1 | L-Serine [extracellular space] + L-Phenylalanine [cytosol] <-> L-Serine [cytosol] + L-Phenylalanine [extracellular space] | several | - | G_8140__46__1 [SLC7A5] | 14770309, 14770310
Amino Acid-Polyamine-Organocation (Apc) Tcdb:2.A.3.8.1 | L-Methionine [extracellular space] + L-Phenylalanine [cytosol] <-> L-Methionine [cytosol] + L-Phenylalanine [extracellular space] | several | - | G_8140__46__1 [SLC7A5] | 14770309, 14770310
Amino Acid-Polyamine-Organocation (Apc) Tcdb:2.A.3.8.1 | L-Tryptophan [cytosol] + L-Methionine [extracellular space] <-> L-Methionine [cytosol] + L-Tryptophan [extracellular space] | several | - | G_8140__46__1 [SLC7A5] | 14770309, 14770310
Amino Acid-Polyamine-Organocation (Apc) Tcdb:2.A.3.8.1 | L-Tyrosine [cytosol] + L-Methionine [extracellular space] <-> L-Methionine [cytosol] + L-Tyrosine [extracellular space] | several | - | G_8140__46__1 [SLC7A5] | 14770309, 14770310
Amino Acid-Polyamine-Organocation (Apc) Tcdb:2.A.3.8.1 | L-Methionine [extracellular space] + L-Valine [cytosol] <-> L-Methionine [cytosol] + L-Valine [extracellular space] | several | - | G_8140__46__1 [SLC7A5] | 14770309, 14770310
Amino Acid-Polyamine-Organocation (Apc) Tcdb:2.A.3.8.1 | L-Threonine [cytosol] + L-Methionine [extracellular space] <-> L-Threonine [extracellular space] + L-Methionine [cytosol] | several | - | G_8140__46__1 [SLC7A5] | 14770309, 14770310
Y+Lat2 Utilized Transport | Sodium [extracellular space] + L-Serine [extracellular space] + L-Methionine [cytosol] -> Sodium [cytosol] + L-Serine [cytosol] + L-Methionine [extracellular space] | several | - | G_9057__46__1 [SLC7A6] | 14770309, 14770310
L-Methionine Transport in via Sodium Symport | Sodium [extracellular space] + L-Methionine [extracellular space] -> Sodium [cytosol] + L-Methionine [cytosol] | several | - | G_81539__46__1 [SLC38A1] or G_11254__46__1 [SLC6A14] or G_54407__46__1 [SLC38A2] or G_6584__46__1 [SLC22A5] or (G_340024__46__1 [SLC6A19] and G_57393__46__1 [CLTRN]) or (G_340024__46__1 [SLC6A19] and G_59272__46__1 [ACE2]) | 10747860, 10891391, 10930503, 11325958
Y+Lat2 Utilized Transport | Sodium [extracellular space] + L-Methionine [cytosol] + L-Tryptophan [extracellular space] -> Sodium [cytosol] + L-Tryptophan [cytosol] + L-Methionine [extracellular space] | several | - | G_9057__46__1 [SLC7A6] | 14770309, 14770310
Y+Lat2 Utilized Transport | Sodium [extracellular space] + L-Serine [cytosol] + L-Methionine [extracellular space] -> Sodium [cytosol] + L-Serine [extracellular space] + L-Methionine [cytosol] | several | - | G_9057__46__1 [SLC7A6] | 14770309, 14770310
Y+Lat2 Utilized Transport | Sodium [extracellular space] + L-Methionine [cytosol] + L-Phenylalanine [extracellular space] -> Sodium [cytosol] + L-Methionine [extracellular space] + L-Phenylalanine [cytosol] | several | - | G_9057__46__1 [SLC7A6] | 14770309, 14770310
Y+Lat2 Utilized Transport | Sodium [extracellular space] + L-Tryptophan [cytosol] + L-Methionine [extracellular space] -> Sodium [cytosol] + L-Methionine [cytosol] + L-Tryptophan [extracellular space] | several | - | G_9057__46__1 [SLC7A6] | 14770309, 14770310
Y+Lat2 Utilized Transport | Sodium [extracellular space] + L-Methionine [cytosol] + L-Tyrosine [extracellular space] -> Sodium [cytosol] + L-Tyrosine [cytosol] + L-Methionine [extracellular space] | several | - | G_9057__46__1 [SLC7A6] | 14770309, 14770310
Y+Lat2 Utilized Transport | Sodium [extracellular space] + L-Methionine [extracellular space] + L-Phenylalanine [cytosol] -> Sodium [cytosol] + L-Methionine [cytosol] + L-Phenylalanine [extracellular space] | several | - | G_9057__46__1 [SLC7A6] | 14770309, 14770310
Y+Lat2 Utilized Transport | Sodium [extracellular space] + L-Methionine [cytosol] + L-Proline [extracellular space] -> Sodium [cytosol] + L-Methionine [extracellular space] + L-Proline [cytosol] | several | - | G_9057__46__1 [SLC7A6] | 14770309, 14770310
Y+Lat2 Utilized Transport | Sodium [extracellular space] + L-Tyrosine [cytosol] + L-Methionine [extracellular space] -> Sodium [cytosol] + L-Methionine [cytosol] + L-Tyrosine [extracellular space] | several | - | G_9057__46__1 [SLC7A6] | 14770309, 14770310
Y+Lat2 Utilized Transport | Sodium [extracellular space] + L-Methionine [cytosol] + L-Valine [extracellular space] -> Sodium [cytosol] + L-Methionine [extracellular space] + L-Valine [cytosol] | several | - | G_9057__46__1 [SLC7A6] | 14770309, 14770310
Y+Lat2 Utilized Transport | Sodium [extracellular space] + L-Methionine [extracellular space] + L-Proline [cytosol] -> Sodium [cytosol] + L-Methionine [cytosol] + L-Proline [extracellular space] | several | - | G_9057__46__1 [SLC7A6] | 14770309, 14770310
Y+Lat2 Utilized Transport | Sodium [extracellular space] + L-Threonine [extracellular space] + L-Methionine [cytosol] -> Sodium [cytosol] + L-Threonine [cytosol] + L-Methionine [extracellular space] | several | - | G_9057__46__1 [SLC7A6] | 14770309, 14770310
Y+Lat2 Utilized Transport | Sodium [extracellular space] + L-Methionine [extracellular space] + L-Valine [cytosol] -> Sodium [cytosol] + L-Methionine [cytosol] + L-Valine [extracellular space] | several | - | G_9057__46__1 [SLC7A6] | 14770309, 14770310
Amino Acid-Polyamine-Organocation (Apc) Tcdb:2.A.3.8.15 | L-Methionine [cytosol] + Ornithine [extracellular space] -> Ornithine [cytosol] + L-Methionine [extracellular space] | several | - | G_11136__46__1 [SLC7A9] | 14770309, 14770310
Y+Lat2 Utilized Transport | Sodium [extracellular space] + L-Threonine [cytosol] + L-Methionine [extracellular space] -> Sodium [cytosol] + L-Threonine [extracellular space] + L-Methionine [cytosol] | several | - | G_9057__46__1 [SLC7A6] | 14770309, 14770310
L-Serine/L-Threonine Na-Dependent Exchange (Thr-L In) | Sodium [extracellular space] + L-Serine [cytosol] + L-Threonine [extracellular space] -> Sodium [cytosol] + L-Serine [extracellular space] + L-Threonine [cytosol] | several | - | G_6509__46__1 [SLC1A4] or G_6510__46__1 [SLC1A5] | 14530974
L-Serine via Sodium Symport | Sodium [extracellular space] + L-Serine [extracellular space] -> Sodium [cytosol] + L-Serine [cytosol] | several | - | G_81539__46__1 [SLC38A1] or G_11254__46__1 [SLC6A14] or G_54407__46__1 [SLC38A2] or G_55089__46__1 [SLC38A4] or (G_340024__46__1 [SLC6A19] and G_57393__46__1 [CLTRN]) or (G_340024__46__1 [SLC6A19] and G_59272__46__1 [ACE2]) | 10747860, 10891391, 10930503, 11325958, 11342143, 11414754
L-Cystine/Glycine Exchanger (Cystine In) | L-Serine [cytosol] + L-Cystine [extracellular space] -> L-Serine [extracellular space] + L-Cystine [cytosol] | several | - | G_6519__46__1 [SLC3A1] and G_11136__46__1 [SLC7A9] | 14770310
L-Serine/L-Threonine Na-Dependent Exchange (Ser-L In) | Sodium [extracellular space] + L-Serine [extracellular space] + L-Threonine [cytosol] -> Sodium [cytosol] + L-Serine [cytosol] + L-Threonine [extracellular space] | several | - | G_6509__46__1 [SLC1A4] or G_6510__46__1 [SLC1A5] | 14530974
Serine Transport (Na, H Coupled) | Proton [cytosol] + 2 Sodium [extracellular space] + L-Serine [extracellular space] <-> Proton [extracellular space] + 2 Sodium [cytosol] + L-Serine [cytosol] | several | - | G_92745__46__1 [SLC38A5] | 12845534
Amino Acid-Polyamine-Organocation (Apc) Tcdb:2.A.3.8.1 | L-Serine [extracellular space] + L-Tryptophan [cytosol] <-> L-Serine [cytosol] + L-Tryptophan [extracellular space] | several | - | G_8140__46__1 [SLC7A5] | 14770309, 14770310
Amino Acid-Polyamine-Organocation (Apc) Tcdb:2.A.3.8.1 | L-Serine [extracellular space] + L-Tyrosine [cytosol] <-> L-Serine [cytosol] + L-Tyrosine [extracellular space] | several | - | G_8140__46__1 [SLC7A5] | 14770309, 14770310
Amino Acid-Polyamine-Organocation (Apc) Tcdb:2.A.3.8.1 | L-Serine [extracellular space] + L-Valine [cytosol] <-> L-Serine [cytosol] + L-Valine [extracellular space] | several | - | G_8140__46__1 [SLC7A5] | 14770309, 14770310
Amino Acid-Polyamine-Organocation (Apc) Tcdb:2.A.3.8.1 | L-Serine [extracellular space] + L-Threonine [cytosol] <-> L-Serine [cytosol] + L-Threonine [extracellular space] | several | - | G_8140__46__1 [SLC7A5] | 14770309, 14770310
Y+Lat2 Utilized Transport | Sodium [extracellular space] + L-Serine [cytosol] + L-Tryptophan [extracellular space] -> Sodium [cytosol] + L-Serine [extracellular space] + L-Tryptophan [cytosol] | several | - | G_9057__46__1 [SLC7A6] | 14770309, 14770310
Y+Lat2 Utilized Transport | Sodium [extracellular space] + L-Serine [extracellular space] + L-Tryptophan [cytosol] -> Sodium [cytosol] + L-Serine [cytosol] + L-Tryptophan [extracellular space] | several | - | G_9057__46__1 [SLC7A6] | 14770309, 14770310
Y+Lat2 Utilized Transport | Sodium [extracellular space] + L-Serine [cytosol] + L-Phenylalanine [extracellular space] -> Sodium [cytosol] + L-Serine [extracellular space] + L-Phenylalanine [cytosol] | several | - | G_9057__46__1 [SLC7A6] | 14770309, 14770310
Amino Acid-Polyamine-Organocation (Apc) Tcdb:2.A.3.8.1 | L-Phenylalanine [cytosol] + L-Tryptophan [extracellular space] <-> L-Tryptophan [cytosol] + L-Phenylalanine [extracellular space] | several | - | G_8140__46__1 [SLC7A5] | 14770309, 14770310
Amino Acid-Polyamine-Organocation (Apc) Tcdb:2.A.3.8.1 | L-Tyrosine [cytosol] + L-Phenylalanine [extracellular space] <-> L-Phenylalanine [cytosol] + L-Tyrosine [extracellular space] | several | - | G_8140__46__1 [SLC7A5] | 14770309, 14770310
Amino Acid-Polyamine-Organocation (Apc) Tcdb:2.A.3.8.1 | L-Phenylalanine [extracellular space] + L-Proline [cytosol] <-> L-Phenylalanine [cytosol] + L-Proline [extracellular space] | several | - | G_8140__46__1 [SLC7A5] | 14770309, 14770310
Amino Acid-Polyamine-Organocation (Apc) Tcdb:2.A.3.8.1 | L-Phenylalanine [extracellular space] + L-Valine [cytosol] <-> L-Phenylalanine [cytosol] + L-Valine [extracellular space] | several | - | G_8140__46__1 [SLC7A5] | 14770309, 14770310
Amino Acid-Polyamine-Organocation (Apc) Tcdb:2.A.3.8.1 | L-Threonine [cytosol] + L-Phenylalanine [extracellular space] <-> L-Threonine [extracellular space] + L-Phenylalanine [cytosol] | several | - | G_8140__46__1 [SLC7A5] | 14770309, 14770310
Y+Lat2 Utilized Transport | Sodium [extracellular space] + L-Serine [extracellular space] + L-Phenylalanine [cytosol] -> Sodium [cytosol] + L-Serine [cytosol] + L-Phenylalanine [extracellular space] | several | - | G_9057__46__1 [SLC7A6] | 14770309, 14770310
Y+Lat2 Utilized Transport | Sodium [extracellular space] + L-Tryptophan [cytosol] + L-Phenylalanine [extracellular space] -> Sodium [cytosol] + L-Phenylalanine [cytosol] + L-Tryptophan [extracellular space] | several | - | G_9057__46__1 [SLC7A6] | 14770309, 14770310
Y+Lat2 Utilized Transport | Sodium [extracellular space] + L-Phenylalanine [cytosol] + L-Tryptophan [extracellular space] -> Sodium [cytosol] + L-Tryptophan [cytosol] + L-Phenylalanine [extracellular space] | several | - | G_9057__46__1 [SLC7A6] | 14770309, 14770310
Y+Lat2 Utilized Transport | Sodium [extracellular space] + L-Tyrosine [cytosol] + L-Phenylalanine [extracellular space] -> Sodium [cytosol] + L-Phenylalanine [cytosol] + L-Tyrosine [extracellular space] | several | - | G_9057__46__1 [SLC7A6] | 14770309, 14770310
Y+Lat2 Utilized Transport | Sodium [extracellular space] + L-Phenylalanine [cytosol] + L-Tyrosine [extracellular space] -> Sodium [cytosol] + L-Tyrosine [cytosol] + L-Phenylalanine [extracellular space] | several | - | G_9057__46__1 [SLC7A6] | 14770309, 14770310
Y+Lat2 Utilized Transport | Sodium [extracellular space] + L-Phenylalanine [extracellular space] + L-Proline [cytosol] -> Sodium [cytosol] + L-Phenylalanine [cytosol] + L-Proline [extracellular space] | several | - | G_9057__46__1 [SLC7A6] | 14770309, 14770310
Y+Lat2 Utilized Transport | Sodium [extracellular space] + L-Phenylalanine [cytosol] + L-Proline [extracellular space] -> Sodium [cytosol] + L-Phenylalanine [extracellular space] + L-Proline [cytosol] | several | - | G_9057__46__1 [SLC7A6] | 14770309, 14770310
Y+Lat2 Utilized Transport | Sodium [extracellular space] + L-Phenylalanine [extracellular space] + L-Valine [cytosol] -> Sodium [cytosol] + L-Phenylalanine [cytosol] + L-Valine [extracellular space] | several | - | G_9057__46__1 [SLC7A6] | 14770309, 14770310
Y+Lat2 Utilized Transport | Sodium [extracellular space] + L-Phenylalanine [cytosol] + L-Valine [extracellular space] -> Sodium [cytosol] + L-Phenylalanine [extracellular space] + L-Valine [cytosol] | several | - | G_9057__46__1 [SLC7A6] | 14770309, 14770310
Y+Lat2 Utilized Transport | Sodium [extracellular space] + L-Threonine [cytosol] + L-Phenylalanine [extracellular space] -> Sodium [cytosol] + L-Threonine [extracellular space] + L-Phenylalanine [cytosol] | several | - | G_9057__46__1 [SLC7A6] | 14770309, 14770310
Y+Lat2 Utilized Transport | Sodium [extracellular space] + L-Threonine [extracellular space] + L-Phenylalanine [cytosol] -> Sodium [cytosol] + L-Threonine [cytosol] + L-Phenylalanine [extracellular space] | several | - | G_9057__46__1 [SLC7A6] | 14770309, 14770310
Y+Lat2 Utilized Transport | Sodium [extracellular space] + Ornithine [cytosol] + L-Phenylalanine [extracellular space] -> Sodium [cytosol] + Ornithine [extracellular space] + L-Phenylalanine [cytosol] | several | - | G_9057__46__1 [SLC7A6] | 14770309, 14770310
Ornithine Transport via Diffusion (Extracellular to Cytosol) | Ornithine [extracellular space] -> Ornithine [cytosol] | several | - | G_6542__46__1 [SLC7A2] or G_6541__46__1 [SLC7A1] or G_84889__46__1 [SLC7A3] | 11591158, 11891586, 12049641, 1348489, 14770310, 7534987, 8954799
Y+Lat2 Utilized Transport | Sodium [extracellular space] + Ornithine [cytosol] + L-Serine [extracellular space] -> Sodium [cytosol] + L-Serine [cytosol] + Ornithine [extracellular space] | several | - | G_9057__46__1 [SLC7A6] | 14770309, 14770310
Amino Acid-Polyamine-Organocation (Apc) Tcdb:2.A.3.8.15 | L-Serine [cytosol] + Ornithine [extracellular space] -> Ornithine [cytosol] + L-Serine [extracellular space] | several | - | G_11136__46__1 [SLC7A9] | 14770309, 14770310
Y+Lat2 Utilized Transport | Sodium [extracellular space] + Ornithine [cytosol] + L-Methionine [extracellular space] -> Sodium [cytosol] + L-Methionine [cytosol] + Ornithine [extracellular space] | several | - | G_9057__46__1 [SLC7A6] | 14770309, 14770310
Amino Acid-Polyamine-Organocation (Apc) Tcdb:2.A.3.8.15 | L-Tryptophan [cytosol] + Ornithine [extracellular space] -> Ornithine [cytosol] + L-Tryptophan [extracellular space] | several | - | G_11136__46__1 [SLC7A9] | 14770309, 14770310
Y+Lat2 Utilized Transport | Sodium [extracellular space] + Ornithine [cytosol] + L-Tryptophan [extracellular space] -> Sodium [cytosol] + L-Tryptophan [cytosol] + Ornithine [extracellular space] | several | - | G_9057__46__1 [SLC7A6] | 14770309, 14770310
Amino Acid-Polyamine-Organocation (Apc) Tcdb:2.A.3.8.15 | Ornithine [extracellular space] + L-Phenylalanine [cytosol] -> Ornithine [cytosol] + L-Phenylalanine [extracellular space] | several | - | G_11136__46__1 [SLC7A9] | 14770309, 14770310
Y+Lat2 Utilized Transport | Sodium [extracellular space] + Ornithine [cytosol] + L-Tyrosine [extracellular space] -> Sodium [cytosol] + L-Tyrosine [cytosol] + Ornithine [extracellular space] | several | - | G_9057__46__1 [SLC7A6] | 14770309, 14770310
Amino Acid-Polyamine-Organocation (Apc) Tcdb:2.A.3.8.15 | L-Tyrosine [cytosol] + Ornithine [extracellular space] -> Ornithine [cytosol] + L-Tyrosine [extracellular space] | several | - | G_11136__46__1 [SLC7A9] | 14770309, 14770310
Y+Lat2 Utilized Transport | Sodium [extracellular space] + Ornithine [cytosol] + L-Proline [extracellular space] -> Sodium [cytosol] + Ornithine [extracellular space] + L-Proline [cytosol] | several | - | G_9057__46__1 [SLC7A6] | 14770309, 14770310
Amino Acid-Polyamine-Organocation (Apc) Tcdb:2.A.3.8.15 | Ornithine [extracellular space] + L-Proline [cytosol] -> Ornithine [cytosol] + L-Proline [extracellular space] | several | - | G_11136__46__1 [SLC7A9] | 14770309, 14770310
Y+Lat2 Utilized Transport | Sodium [extracellular space] + Ornithine [cytosol] + L-Valine [extracellular space] -> Sodium [cytosol] + Ornithine [extracellular space] + L-Valine [cytosol] | several | - | G_9057__46__1 [SLC7A6] | 14770309, 14770310
Amino Acid-Polyamine-Organocation (Apc) Tcdb:2.A.3.8.15 | Ornithine [extracellular space] + L-Valine [cytosol] -> Ornithine [cytosol] + L-Valine [extracellular space] | several | - | G_11136__46__1 [SLC7A9] | 14770309, 14770310
Y+Lat2 Utilized Transport | Sodium [extracellular space] + Ornithine [cytosol] + L-Threonine [extracellular space] -> Sodium [cytosol] + L-Threonine [cytosol] + Ornithine [extracellular space] | several | - | G_9057__46__1 [SLC7A6] | 14770309, 14770310
Amino Acid-Polyamine-Organocation (Apc) Tcdb:2.A.3.8.15 | L-Threonine [cytosol] + Ornithine [extracellular space] -> Ornithine [cytosol] + L-Threonine [extracellular space] | several | - | G_11136__46__1 [SLC7A9] | 14770309, 14770310
L-Threonine via Sodium Symport | Sodium [extracellular space] + L-Threonine [extracellular space] -> Sodium [cytosol] + L-Threonine [cytosol] | several | - | G_11254__46__1 [SLC6A14] or G_81539__46__1 [SLC38A1] or G_54407__46__1 [SLC38A2] or (G_340024__46__1 [SLC6A19] and G_57393__46__1 [CLTRN]) or (G_340024__46__1 [SLC6A19] and G_59272__46__1 [ACE2]) | 10747860, 10891391, 10930503, 11325958
Amino Acid-Polyamine-Organocation (Apc) Tcdb:2.A.3.8.1 | L-Threonine [cytosol] + L-Tryptophan [extracellular space] <-> L-Threonine [extracellular space] + L-Tryptophan [cytosol] | several | - | G_8140__46__1 [SLC7A5] | 14770309, 14770310
Amino Acid-Polyamine-Organocation (Apc) Tcdb:2.A.3.8.1 | L-Threonine [cytosol] + L-Tyrosine [extracellular space] <-> L-Threonine [extracellular space] + L-Tyrosine [cytosol] | several | - | G_8140__46__1 [SLC7A5] | 14770309, 14770310
Amino Acid-Polyamine-Organocation (Apc) Tcdb:2.A.3.8.1 | L-Threonine [cytosol] + L-Proline [extracellular space] <-> L-Threonine [extracellular space] + L-Proline [cytosol] | several | - | G_8140__46__1 [SLC7A5] | 14770309, 14770310
Amino Acid-Polyamine-Organocation (Apc) Tcdb:2.A.3.8.1 | L-Proline [cytosol] + L-Tryptophan [extracellular space] <-> L-Tryptophan [cytosol] + L-Proline [extracellular space] | several | - | G_8140__46__1 [SLC7A5] | 14770309, 14770310
Amino Acid-Polyamine-Organocation (Apc) Tcdb:2.A.3.8.1 | L-Proline [cytosol] + L-Tyrosine [extracellular space] <-> L-Tyrosine [cytosol] + L-Proline [extracellular space] | several | - | G_8140__46__1 [SLC7A5] | 14770309, 14770310
Amino Acid-Polyamine-Organocation (Apc) Tcdb:2.A.3.8.1 | L-Proline [extracellular space] + L-Valine [cytosol] <-> L-Proline [cytosol] + L-Valine [extracellular space] | several | - | G_8140__46__1 [SLC7A5] | 14770309, 14770310
Y+Lat2 Utilized Transport | Sodium [extracellular space] + L-Serine [extracellular space] + L-Proline [cytosol] -> Sodium [cytosol] + L-Serine [cytosol] + L-Proline [extracellular space] | several | - | G_9057__46__1 [SLC7A6] | 14770309, 14770310
Y+Lat2 Utilized Transport | Sodium [extracellular space] + L-Serine [cytosol] + L-Proline [extracellular space] -> Sodium [cytosol] + L-Serine [extracellular space] + L-Proline [cytosol] | several | - | G_9057__46__1 [SLC7A6] | 14770309, 14770310
Y+Lat2 Utilized Transport | Sodium [extracellular space] + L-Proline [cytosol] + L-Tryptophan [extracellular space] -> Sodium [cytosol] + L-Tryptophan [cytosol] + L-Proline [extracellular space] | several | - | G_9057__46__1 [SLC7A6] | 14770309, 14770310
Y+Lat2 Utilized Transport | Sodium [extracellular space] + L-Tryptophan [cytosol] + L-Proline [extracellular space] -> Sodium [cytosol] + L-Proline [cytosol] + L-Tryptophan [extracellular space] | several | - | G_9057__46__1 [SLC7A6] | 14770309, 14770310
Y+Lat2 Utilized Transport | Sodium [extracellular space] + L-Proline [cytosol] + L-Tyrosine [extracellular space] -> Sodium [cytosol] + L-Tyrosine [cytosol] + L-Proline [extracellular space] | several | - | G_9057__46__1 [SLC7A6] | 14770309, 14770310
Y+Lat2 Utilized Transport | Sodium [extracellular space] + L-Tyrosine [cytosol] + L-Proline [extracellular space] -> Sodium [cytosol] + L-Proline [cytosol] + L-Tyrosine [extracellular space] | several | - | G_9057__46__1 [SLC7A6] | 14770309, 14770310
Y+Lat2 Utilized Transport | Sodium [extracellular space] + L-Proline [cytosol] + L-Valine [extracellular space] -> Sodium [cytosol] + L-Proline [extracellular space] + L-Valine [cytosol] | several | - | G_9057__46__1 [SLC7A6] | 14770309, 14770310
Y+Lat2 Utilized Transport | Sodium [extracellular space] + L-Proline [extracellular space] + L-Valine [cytosol] -> Sodium [cytosol] + L-Proline [cytosol] + L-Valine [extracellular space] | several | - | G_9057__46__1 [SLC7A6] | 14770309, 14770310
Y+Lat2 Utilized Transport | Sodium [extracellular space] + L-Threonine [extracellular space] + L-Proline [cytosol] -> Sodium [cytosol] + L-Threonine [cytosol] + L-Proline [extracellular space] | several | - | G_9057__46__1 [SLC7A6] | 14770309, 14770310
Y+Lat2 Utilized Transport | Sodium [extracellular space] + L-Threonine [cytosol] + L-Proline [extracellular space] -> Sodium [cytosol] + L-Threonine [extracellular space] + L-Proline [cytosol] | several | - | G_9057__46__1 [SLC7A6] | 14770309, 14770310
Amino Acid-Polyamine-Organocation (Apc) Tcdb:2.A.3.8.15 | L-Lysine [extracellular space] + L-Proline [cytosol] -> L-Lysine [cytosol] + L-Proline [extracellular space] | several | - | G_11136__46__1 [SLC7A9] | 14770309, 14770310
Y+Lat2 Utilized Transport | Sodium [extracellular space] + L-Lysine [cytosol] + L-Proline [extracellular space] -> Sodium [cytosol] + L-Lysine [extracellular space] + L-Proline [cytosol] | several | - | G_9057__46__1 [SLC7A6] | 14770309, 14770310
Amino Acid-Polyamine-Organocation (Apc) Tcdb:2.A.3.8.15 | L-Lysine [extracellular space] + L-Phenylalanine [cytosol] -> L-Lysine [cytosol] + L-Phenylalanine [extracellular space] | several | - | G_11136__46__1 [SLC7A9] | 14770309, 14770310
Y+Lat2 Utilized Transport | Sodium [extracellular space] + L-Lysine [cytosol] + L-Valine [extracellular space] -> Sodium [cytosol] + L-Lysine [extracellular space] + L-Valine [cytosol] | several | - | G_9057__46__1 [SLC7A6] | 14770309, 14770310
Amino Acid-Polyamine-Organocation (Apc) Tcdb:2.A.3.8.15 | L-Lysine [extracellular space] + L-Tyrosine [cytosol] -> L-Lysine [cytosol] + L-Tyrosine [extracellular space] | several | - | G_11136__46__1 [SLC7A9] | 14770309, 14770310
Y+Lat2 Utilized Transport | Sodium [extracellular space] + L-Threonine [extracellular space] + L-Lysine [cytosol] -> Sodium [cytosol] + L-Threonine [cytosol] + L-Lysine [extracellular space] | several | - | G_9057__46__1 [SLC7A6] | 14770309, 14770310
Amino Acid-Polyamine-Organocation (Apc) Tcdb:2.A.3.8.15 | L-Lysine [extracellular space] + L-Valine [cytosol] -> L-Lysine [cytosol] + L-Valine [extracellular space] | several | - | G_11136__46__1 [SLC7A9] | 14770309, 14770310
L-Valine Transport in via Sodium Symport | Sodium [extracellular space] + L-Valine [extracellular space] -> Sodium [cytosol] + L-Valine [cytosol] | several | - | G_11254__46__1 [SLC6A14] or (G_340024__46__1 [SLC6A19] and G_57393__46__1 [CLTRN]) or (G_340024__46__1 [SLC6A19] and G_59272__46__1 [ACE2]) | 11133652, 12719981
L-Valine Transport via Diffusion (Extracellular to Cytosol) | L-Valine [extracellular space] <-> L-Valine [cytosol] | several | - | G_8501__46__1 [SLC43A1] or G_124935__46__1 [SLC43A2] | 12930836, 14624363, 15659399
Amino Acid-Polyamine-Organocation (Apc) Tcdb:2.A.3.8.1 | L-Tryptophan [extracellular space] + L-Valine [cytosol] <-> L-Tryptophan [cytosol] + L-Valine [extracellular space] | several | - | G_8140__46__1 [SLC7A5] | 14770309, 14770310
Amino Acid-Polyamine-Organocation (Apc) Tcdb:2.A.3.8.1 | L-Tyrosine [cytosol] + L-Tryptophan [extracellular space] <-> L-Tryptophan [cytosol] + L-Tyrosine [extracellular space] | several | - | G_8140__46__1 [SLC7A5] | 14770309, 14770310
Y+Lat2 Utilized Transport | Sodium [extracellular space] + L-Tryptophan [cytosol] + L-Tyrosine [extracellular space] -> Sodium [cytosol] + L-Tyrosine [cytosol] + L-Tryptophan [extracellular space] | several | - | G_9057__46__1 [SLC7A6] | 14770309, 14770310
L-Tryptophan Transport in via Sodium Symport | Sodium [extracellular space] + L-Tryptophan [extracellular space] -> Sodium [cytosol] + L-Tryptophan [cytosol] | several | - | G_11254__46__1 [SLC6A14] or (G_340024__46__1 [SLC6A19] and G_57393__46__1 [CLTRN]) or (G_340024__46__1 [SLC6A19] and G_59272__46__1 [ACE2]) | 11133652, 12719981
Y+Lat2 Utilized Transport | Sodium [extracellular space] + L-Tryptophan [cytosol] + L-Valine [extracellular space] -> Sodium [cytosol] + L-Tryptophan [extracellular space] + L-Valine [cytosol] | several | - | G_9057__46__1 [SLC7A6] | 14770309, 14770310
Y+Lat2 Utilized Transport | Sodium [extracellular space] + L-Tyrosine [cytosol] + L-Tryptophan [extracellular space] -> Sodium [cytosol] + L-Tryptophan [cytosol] + L-Tyrosine [extracellular space] | several | - | G_9057__46__1 [SLC7A6] | 14770309, 14770310
Y+Lat2 Utilized Transport | Sodium [extracellular space] + L-Threonine [extracellular space] + L-Tryptophan [cytosol] -> Sodium [cytosol] + L-Threonine [cytosol] + L-Tryptophan [extracellular space] | several | - | G_9057__46__1 [SLC7A6] | 14770309, 14770310
Amino Acid-Polyamine-Organocation (Apc) Tcdb:2.A.3.8.1 | L-Threonine [cytosol] + L-Valine [extracellular space] <-> L-Threonine [extracellular space] + L-Valine [cytosol] | several | - | G_8140__46__1 [SLC7A5] | 14770309, 14770310
Y+Lat2 Utilized Transport | Sodium [extracellular space] + L-Threonine [extracellular space] + L-Tyrosine [cytosol] -> Sodium [cytosol] + L-Threonine [cytosol] + L-Tyrosine [extracellular space] | several | - | G_9057__46__1 [SLC7A6] | 14770309, 14770310
Y+Lat2 Utilized Transport | Sodium [extracellular space] + L-Threonine [cytosol] + L-Tryptophan [extracellular space] -> Sodium [cytosol] + L-Threonine [extracellular space] + L-Tryptophan [cytosol] | several | - | G_9057__46__1 [SLC7A6] | 14770309, 14770310
Y+Lat2 Utilized Transport | Sodium [extracellular space] + L-Threonine [extracellular space] + L-Valine [cytosol] -> Sodium [cytosol] + L-Threonine [cytosol] + L-Valine [extracellular space] | several | - | G_9057__46__1 [SLC7A6] | 14770309, 14770310
Y+Lat2 Utilized Transport | Sodium [extracellular space] + L-Threonine [cytosol] + L-Tyrosine [extracellular space] -> Sodium [cytosol] + L-Threonine [extracellular space] + L-Tyrosine [cytosol] | several | - | G_9057__46__1 [SLC7A6] | 14770309, 14770310
Major Facilitator (Mfs) Tcdb:2.A.1.44.1 | L-Threonine [extracellular space] <-> L-Threonine [cytosol] | several | - | G_8501__46__1 [SLC43A1] | 10049700, 10574970, 11389679, 11557028, 11564694, 12824232, 12930836, 14574404, 16288981, 911815
Y+Lat2 Utilized Transport | Sodium [extracellular space] + L-Threonine [cytosol] + L-Valine [extracellular space] -> Sodium [cytosol] + L-Threonine [extracellular space] + L-Valine [cytosol] | several | - | G_9057__46__1 [SLC7A6] | 14770309, 14770310
Transport of L-Threonine by Atb0 Transporter | 2 Sodium [extracellular space] + L-Threonine [extracellular space] + Chloride [extracellular space] -> 2 Sodium [cytosol] + L-Threonine [cytosol] + Chloride [cytosol] | several | - | G_11254__46__1 [SLC6A14] | 18195088
Amino Acid-Polyamine-Organocation (Apc) Tcdb:2.A.3.8.15 | L-Threonine [cytosol] + L-Lysine [extracellular space] -> L-Threonine [extracellular space] + L-Lysine [cytosol] | several | - | G_11136__46__1 [SLC7A9] | 14770309, 14770310
Amino Acid-Polyamine-Organocation (Apc) Tcdb:2.A.3.8.1 | L-Tyrosine [extracellular space] + L-Valine [cytosol] <-> L-Tyrosine [cytosol] + L-Valine [extracellular space] | several | - | G_8140__46__1 [SLC7A5] | 14770309, 14770310
L-Tyrosine Transport | L-Tyrosine [extracellular space] <-> L-Tyrosine [cytosol] | several | - | G_117247__46__1 [SLC16A10] | 11827462
Y+Lat2 Utilized Transport | Sodium [extracellular space] + L-Serine [extracellular space] + L-Tyrosine [cytosol] -> Sodium [cytosol] + L-Serine [cytosol] + L-Tyrosine [extracellular space] | several | - | G_9057__46__1 [SLC7A6] | 14770309, 14770310
Y+Lat2 Utilized Transport | Sodium [extracellular space] + L-Serine [cytosol] + L-Tyrosine [extracellular space] -> Sodium [cytosol] + L-Serine [extracellular space] + L-Tyrosine [cytosol] | several | - | G_9057__46__1 [SLC7A6] | 14770309, 14770310
Y+Lat2 Utilized Transport | Sodium [extracellular space] + L-Serine [extracellular space] + L-Valine [cytosol] -> Sodium [cytosol] + L-Serine [cytosol] + L-Valine [extracellular space] | several | - | G_9057__46__1 [SLC7A6] | 14770309, 14770310
Y+Lat2 Utilized Transport | Sodium [extracellular space] + L-Serine [cytosol] + L-Valine [extracellular space] -> Sodium [cytosol] + L-Serine [extracellular space] + L-Valine [cytosol] | several | - | G_9057__46__1 [SLC7A6] | 14770309, 14770310
Major Facilitator (Mfs) Tcdb:2.A.18.8.1 | Proton [extracellular space] + L-Serine [extracellular space] -> Proton [cytosol] + L-Serine [cytosol] | several | - | G_206358__46__1 [SLC36A1] | 12748860
Major Facilitator (Mfs) Tcdb:2.A.1.44.1 | L-Serine [extracellular space] <-> L-Serine [cytosol] | several | - | G_8501__46__1 [SLC43A1] | 10049700, 10574970, 11389679, 11557028, 11564694, 12824232, 12930836, 14574404, 16288981, 911815
Transport of L-Serine by Atb0 | 2 Sodium [extracellular space] + L-Serine [extracellular space] + Chloride [extracellular space] -> 2 Sodium [cytosol] + L-Serine [cytosol] + Chloride [cytosol] | several | - | G_11254__46__1 [SLC6A14] | 18195088
Serine Transport by B0At3 | Sodium [extracellular space] + L-Serine [extracellular space] + Chloride [extracellular space] -> Sodium [cytosol] + L-Serine [cytosol] + Chloride [cytosol] | several | - | G_348932__46__1 [SLC6A18] and G_57393__46__1 [CLTRN] | -
Y+Lat2 Utilized Transport | Sodium [extracellular space] + L-Tryptophan [extracellular space] + L-Valine [cytosol] -> Sodium [cytosol] + L-Tryptophan [cytosol] + L-Valine [extracellular space] | several | - | G_9057__46__1 [SLC7A6] | 14770309, 14770310
Transport of 3-Hydroxy-L-Kynurenine | L-Tryptophan [cytosol] + 3-Hydroxy-L-Kynurenine [extracellular space] <-> 3-Hydroxy-L-Kynurenine [cytosol] + L-Tryptophan [extracellular space] | several | - | G_8140__46__1 [SLC7A5] | -
Transport of L-Tryptophan by Atb0 Transporter | 2 Sodium [extracellular space] + Chloride [extracellular space] + L-Tryptophan [extracellular space] -> 2 Sodium [cytosol] + Chloride [cytosol] + L-Tryptophan [cytosol] | several | - | G_11254__46__1 [SLC6A14] | 18195088
L-Tryptophan Transport | L-Tryptophan [extracellular space] <-> L-Tryptophan [cytosol] | several | - | G_120103__46__1 [SLC36A4] or G_117247__46__1 [SLC16A10] | 11827462
Tyrptophan Transport by B0At3 | Sodium [extracellular space] + Chloride [extracellular space] + L-Tryptophan [extracellular space] -> Sodium [cytosol] + Chloride [cytosol] + L-Tryptophan [cytosol] | several | - | G_348932__46__1 [SLC6A18] and G_57393__46__1 [CLTRN] | -
Y+Lat2 Utilized Transport | Sodium [extracellular space] + L-Tyrosine [cytosol] + L-Valine [extracellular space] -> Sodium [cytosol] + L-Tyrosine [extracellular space] + L-Valine [cytosol] | several | - | G_9057__46__1 [SLC7A6] | 14770309, 14770310
L-Tyrosine Transport in via Sodium Symport | Sodium [extracellular space] + L-Tyrosine [extracellular space] -> Sodium [cytosol] + L-Tyrosine [cytosol] | several | - | G_11254__46__1 [SLC6A14] or (G_340024__46__1 [SLC6A19] and G_57393__46__1 [CLTRN]) or (G_340024__46__1 [SLC6A19] and G_59272__46__1 [ACE2]) | 11133652, 12719981
Y+Lat2 Utilized Transport | Sodium [extracellular space] + L-Tyrosine [extracellular space] + L-Valine [cytosol] -> Sodium [cytosol] + L-Tyrosine [cytosol] + L-Valine [extracellular space] | several | - | G_9057__46__1 [SLC7A6] | 14770309, 14770310
Transport of L-Valine by Atb0 Transporter | 2 Sodium [extracellular space] + Chloride [extracellular space] + L-Valine [extracellular space] -> 2 Sodium [cytosol] + Chloride [cytosol] + L-Valine [cytosol] | several | - | G_11254__46__1 [SLC6A14] | 18195088
Valine Transport by B0At3 | Sodium [extracellular space] + Chloride [extracellular space] + L-Valine [extracellular space] -> Sodium [cytosol] + Chloride [cytosol] + L-Valine [cytosol] | several | - | G_348932__46__1 [SLC6A18] and G_57393__46__1 [CLTRN] | -
Transport of L-Tyrosine by Atb0 Transporter | 2 Sodium [extracellular space] + Chloride [extracellular space] + L-Tyrosine [extracellular space] -> 2 Sodium [cytosol] + Chloride [cytosol] + L-Tyrosine [cytosol] | several | - | G_11254__46__1 [SLC6A14] | 18195088
Tyrosine Transport by B0At3 | Sodium [extracellular space] + Chloride [extracellular space] + L-Tyrosine [extracellular space] -> Sodium [cytosol] + Chloride [cytosol] + L-Tyrosine [cytosol] | several | - | G_348932__46__1 [SLC6A18] and G_57393__46__1 [CLTRN] | -
Transport of L-Lysine by Atb0 Transporter | 2 Sodium [extracellular space] + L-Lysine [extracellular space] + Chloride [extracellular space] -> 2 Sodium [cytosol] + L-Lysine [cytosol] + Chloride [cytosol] | several | - | G_11254__46__1 [SLC6A14] | 18195088
Transport of L-Phenylalanine by Atb0 Transporter | 2 Sodium [extracellular space] + Chloride [extracellular space] + L-Phenylalanine [extracellular space] -> 2 Sodium [cytosol] + Chloride [cytosol] + L-Phenylalanine [cytosol] | several | - | G_11254__46__1 [SLC6A14] | 18195088
Transport of Methyl-Histidine by System L Transport (Lat2) | L-Phenylalanine [cytosol] + 3-Methylhistidine [extracellular space] <-> L-Phenylalanine [extracellular space] + 3-Methylhistidine [cytosol] | several | - | - | 2506342
Transport of Methyl-Histidine by System N Transport | Sodium [cytosol] + 3-Methylhistidine [cytosol] <-> Sodium [extracellular space] + 3-Methylhistidine [extracellular space] | several | - | - | 2506342
Transport of Methyl-Histidine by System L Transport (Lat1) | L-Leucine [cytosol] + 3-Methylhistidine [extracellular space] <-> L-Leucine [extracellular space] + 3-Methylhistidine [cytosol] | several | - | - | 2506342
Leucine Transport by B0At3 | Sodium [extracellular space] + Chloride [extracellular space] + L-Leucine [extracellular space] -> Sodium [cytosol] + Chloride [cytosol] + L-Leucine [cytosol] | several | - | G_348932__46__1 [SLC6A18] and G_57393__46__1 [CLTRN] | -
Hydrolysis of Leucylleucine | Water + Leucylleucine <-> 2 L-Leucine | cytosol | 3.4.13 | G_51056__46__1 [LAP3] | 1908238, 1931152
Antiport of L-Ornithine and L-Leucine by B0, +At Transporter | L-Leucine [cytosol] + Ornithine [extracellular space] -> Ornithine [cytosol] + L-Leucine [extracellular space] | several | - | G_11136__46__1 [SLC7A9] and G_6519__46__1 [SLC3A1] | 10958334, 19184091, 18195088, 11546643
Transport of 3-O-Methyldopa | L-Leucine [cytosol] + 3-O-Methyldopa [extracellular space] <-> L-Leucine [extracellular space] + 3-O-Methyldopa [cytosol] | several | - | - | 2095572
Phenylalanine Transport by B0At3 | Sodium [extracellular space] + Chloride [extracellular space] + L-Phenylalanine [extracellular space] -> Sodium [cytosol] + Chloride [cytosol] + L-Phenylalanine [cytosol] | several | - | G_348932__46__1 [SLC6A18] and G_57393__46__1 [CLTRN] | -
Proline Transport (Sodium Symport) (2:1) | 2 Sodium [extracellular space] + L-Proline [extracellular space] <-> 2 Sodium [cytosol] + L-Proline [cytosol] | several | - | G_6534__46__1 [SLC6A7] | 12719981
Aspartate Intake by System Asct-1 Transporter | Sodium [extracellular space] + L-Aspartate [extracellular space] + L-Proline [cytosol] -> Sodium [cytosol] + L-Aspartate [cytosol] + L-Proline [extracellular space] | several | - | G_6509__46__1 [SLC1A4] | 14502423, 11824937
Diffusion of Aspartate into Blood | L-Aspartate [cytosol] -> L-Aspartate [extracellular space] | several | - | - | -
L-Aspartate Transport via Na, H Symport And K Antiport | Proton [extracellular space] + 3 Sodium [extracellular space] + Potassium [cytosol] + L-Aspartate [extracellular space] -> Proton [cytosol] + 3 Sodium [cytosol] + L-Aspartate [cytosol] + Potassium [extracellular space] | several | - | G_6511__46__1 [SLC1A6] or G_6505__46__1 [SLC1A1] or G_6507__46__1 [SLC1A3] or G_6506__46__1 [SLC1A2] or G_6512__46__1 [SLC1A7] | 14530974
H+/K+ Gastric/Non-Gastric P-ATPase And ABC ATPase | Water [cytosol] + Adenosine Triphosphate [cytosol] + Potassium [extracellular space] -> Adenosine Diphosphate [cytosol] + Orthophosphate [cytosol] + Proton [extracellular space] + Potassium [cytosol] | several | 3.6.3.10 | G_495__46__1 [ATP4A] and G_496__46__1 [ATP4B] | 2160952, 7900835